One subsystem of blankName (saracardoso/Metabolic_Models), a genome-scale metabolic model of Homo sapiens: 4034 reactions and 586 genes (part 14 of 22).

2415. MAR08793
   PAP [Golgi apparatus] => PAP [cytosol]
   MetaNetX MNXR102382

2416. MAR08834
   Pi [Golgi apparatus] => Pi [cytosol]
   MetaNetX MNXR102871

2417. MAR08874
   IV3NeuAc,III3Fuc-nLc4Cer [cytosol] => IV3NeuAc,III3Fuc-nLc4Cer [Golgi apparatus]
   MetaNetX MNXR99684 Closed in the default model.

2418. MAR08880
   GD1beta [cytosol] <=> GD1beta [Golgi apparatus]
   MetaNetX MNXR100081

2419. MAR08882
   GD1c [cytosol] <=> GD1c [Golgi apparatus]
   MetaNetX MNXR100084

2420. MAR08895
   GP1calpha [cytosol] <=> GP1calpha [Golgi apparatus]
   MetaNetX MNXR100394

2421. MAR08897
   GP1c [cytosol] => GP1c [Golgi apparatus]
   MetaNetX MNXR100396 Closed in the default model.

2422. MAR08900
   GQ1balpha [cytosol] <=> GQ1balpha [Golgi apparatus]
   MetaNetX MNXR100424

2423. MAR08902
   GQ1b [cytosol] => GQ1b [Golgi apparatus]
   MetaNetX MNXR100426 Closed in the default model.

2424. MAR08904
   GT1a [cytosol] => GT1a [Golgi apparatus]
   MetaNetX MNXR100439 Closed in the default model.

2425. MAR08920
   mannose [Golgi apparatus] => mannose [cytosol]
   MetaNetX MNXR101402

2426. MAR09665
   AMP [Golgi apparatus] => AMP [cytosol] Closed in the default model.

2427. MAR09666
   phosphatidate-LD-PC pool [Golgi apparatus] => phosphatidate-LD-PC pool [cytosol] Closed in the default model.

2428. phosphatidate-LD-PC pool transport(Cytosol to Mitochondria)
   phosphatidate-LD-PC pool [cytosol] <=> phosphatidate-LD-PC pool [mitochondria]

2429. MAR09667
   n5m2masn [Golgi apparatus] <=> n5m2masn [cytosol]

2430. MAR09648
   n5m2masn [cytosol] <=> n5m2masn [extracellular]

2431. MAR09668
   glcnac-alpha-1,4-core 2 [Golgi apparatus] => glcnac-alpha-1,4-core 2 [cytosol] Closed in the default model.

2432. MAR09655
   glcnac-alpha-1,4-core 2 [cytosol] => glcnac-alpha-1,4-core 2 [extracellular] Closed in the default model.

2433. MAR09669
   core 5 [Golgi apparatus] => core 5 [cytosol] Closed in the default model.

2434. MAR09660
   core 5 [cytosol] => core 5 [extracellular] Closed in the default model.

2435. MAR09670
   core 7 [Golgi apparatus] => core 7 [cytosol] Closed in the default model.

2436. MAR09661
   core 7 [cytosol] => core 7 [extracellular] Closed in the default model.

2437. MAR09671
   core 8 [Golgi apparatus] => core 8 [cytosol] Closed in the default model.

2438. MAR09662
   core 8 [cytosol] => core 8 [extracellular] Closed in the default model.

2439. MAR07182
   G00032 [Golgi apparatus] => G00032 [extracellular]

2440. MAR07330
   G00022 [Golgi apparatus] => G00022 [extracellular]

2441. MAR07307
   (alpha-D-mannosyl)8-beta-D-mannosyl-diacetylchitobiosyl-L-asparagine (protein) [endoplasmic reticulum] => (alpha-D-mannosyl)8-beta-D-mannosyl-diacetylchitobiosyl-L-asparagine (protein) [Golgi apparatus]
   MetaNetX MNXR101324

2442. MAR01809
   5beta-cholestan-3alpha,7alpha,12alpha-triol [cytosol] <=> 5beta-cholestan-3alpha,7alpha,12alpha-triol [endoplasmic reticulum]
   MetaNetX MNXR105242

2443. MAR00730
   ceramide pool [cytosol] <=> ceramide pool [endoplasmic reticulum]
   Genes: VAPA or CERT1 or VAPB or CSNK1G2 or PPM1L or PRKD1
   Evidence: PMID 10856719
   MetaNetX MNXR96644

2444. MAR00768
   glucosylceramide pool [cytosol] => glucosylceramide pool [endoplasmic reticulum]
   Genes: CERT1
   Evidence: PMID 10856719

2445. MAR00771
   SM pool [cytosol] => SM pool [endoplasmic reticulum]
   MetaNetX MNXR104488 Closed in the default model.

2446. MAR00966
   5(S)-HETE [cytosol] => 5(S)-HETE [endoplasmic reticulum] Closed in the default model.

2447. MAR01143
   5-oxo-6-trans-LTB4 [cytosol] <=> 5-oxo-6-trans-LTB4 [endoplasmic reticulum]

2448. MAR01189
   5-oxo-(6E)-12-epi-LTB4 [cytosol] <=> 5-oxo-(6E)-12-epi-LTB4 [endoplasmic reticulum]

2449. MAR01240
   10,11-dihydro-20-trihydroxy-LTB4 [endoplasmic reticulum] => 10,11-dihydro-20-trihydroxy-LTB4 [cytosol] Closed in the default model.

2450. MAR01252
   20-CoA-20-oxo-LTB4 [cytosol] => 20-CoA-20-oxo-LTB4 [endoplasmic reticulum] Closed in the default model.

2451. MAR01269
   10,11-dihydro-LTB4-CoA [cytosol] => 10,11-dihydro-LTB4-CoA [endoplasmic reticulum] Closed in the default model.

2452. MAR01392, EC 1.14.99.1
   2 H+ [cytosol] + prostaglandin G1 [cytosol] => H2O [endoplasmic reticulum] + prostaglandin H1 [cytosol]
   Genes: PTGS2 or PTGS1 Closed in the default model.

2453. MAR01937
   pregnenolone [cytosol] => pregnenolone [endoplasmic reticulum] Closed in the default model.

2454. MAR01998
   cortisol [cytosol] <=> cortisol [endoplasmic reticulum]

2455. MAR02039
   estrone [cytosol] <=> estrone [endoplasmic reticulum]

2456. MAR02066
   estrone-2,3-quinone [cytosol] <=> estrone-2,3-quinone [endoplasmic reticulum]

2457. MAR02081
   estrone-3,4-quinone [cytosol] <=> estrone-3,4-quinone [endoplasmic reticulum]

2458. MAR02092
   17beta-estradiol-3,4-quinone [cytosol] <=> 17beta-estradiol-3,4-quinone [endoplasmic reticulum]

2459. MAR02103
   17beta-estradiol-2,3-quinone [cytosol] <=> 17beta-estradiol-2,3-quinone [endoplasmic reticulum]

2460. MAR02554
   leukotriene B5 [cytosol] <=> leukotriene B5 [endoplasmic reticulum]

2461. MAR03953
   6-phospho-D-gluconate [cytosol] => 6-phospho-D-gluconate [endoplasmic reticulum] Closed in the default model.

2462. MAR04846
   AMP [cytosol] + ATP [endoplasmic reticulum] <=> AMP [endoplasmic reticulum] + ATP [cytosol]
   Evidence: PMID 14598172, 18406340, 9759482
   MetaNetX MNXR96124

2463. MAR04856
   glucose-6-phosphate [cytosol] => glucose-6-phosphate [endoplasmic reticulum]
   Genes: GPI or SLC37A4
   Evidence: PMID 11879177, 12062448
   KEGG R02739; MetaNetX MNXR99911, MNXR99915 Closed in the default model.

2464. MAR04876
   ribose-5-phosphate [cytosol] <=> ribose-5-phosphate [endoplasmic reticulum]
   MetaNetX MNXR103411

2465. MAR04877
   ribulose-5-phosphate [cytosol] => ribulose-5-phosphate [endoplasmic reticulum]
   Evidence: PMID 16756494
   MetaNetX MNXR105400 Closed in the default model.

2466. MAR04878
   UDP-glucose [cytosol] => UDP-glucose [endoplasmic reticulum]
   Evidence: PMID 7050120
   MetaNetX MNXR105071 Closed in the default model.

2467. MAR04883
   H2O [cytosol] => H2O [endoplasmic reticulum]
   Evidence: PMID 3888072, 4684694
   Rhea 29670, 29667; MetaNetX MNXR98641 Closed in the default model.

2468. MAR04894
   O2 [cytosol] <=> O2 [endoplasmic reticulum]
   MetaNetX MNXR102090

2469. MAR04906
   ADP [endoplasmic reticulum] + ATP [cytosol] => ADP [cytosol] + ATP [endoplasmic reticulum]
   Genes: NME1-NME2 or NME3 or NME4 or NME5 or NME7 or AK9 or NME6 or NME1 or NME2
   Evidence: PMID 1459, 18406340, 8132483, 14598172
   KEGG R00124; MetaNetX MNXR96123

2470. MAR04913
   CoA [cytosol] => CoA [endoplasmic reticulum]
   Evidence: PMID 14598172
   MetaNetX MNXR96815 Closed in the default model.

2471. MAR04917
   CO2 [cytosol] <=> CO2 [endoplasmic reticulum]
   Evidence: PMID 3888072, 911815
   MetaNetX MNXR96810

2472. MAR04941
   CMP [cytosol] <=> CMP [endoplasmic reticulum]
   Evidence: PMID 7325681

2473. MAR05012
   N-acetyl-D-mannosamine [endoplasmic reticulum] => N-acetyl-D-mannosamine [extracellular]
   MetaNetX MNXR95277

2474. MAR05205
   apoA1 [cytosol] => apoA1 [endoplasmic reticulum]
   Evidence: PMID 12006608
   MetaNetX MNXR105391 Closed in the default model.

2475. MAR05245
   VLDL [endoplasmic reticulum] => VLDL [extracellular] Closed in the default model.

2476. MAR00006, EC 3.1.1.34, 3.1.1.23
   VLDL => 10385 TAG-VLDL pool + VLDL remnant  (extracellular)
   Genes: MGLL or ABHD12 or SDC1 or HSPG2 or ABHD6 or LPL or GPIHBP1 Closed in the default model.

2477. MAR00007, EC 3.1.1.34
   H2O + TAG-VLDL pool => 1,2-diacylglycerol-VLDL pool + fatty acid-VLDL pool  (extracellular)
   Genes: LPL
   KEGG R02250 Closed in the default model.

2478. MAR00008, EC 3.1.1.34
   1,2-diacylglycerol-VLDL pool + H2O => 1-acylglycerol-VLDL pool + fatty acid-VLDL pool  (extracellular)
   Genes: LPL
   KEGG R02687 Closed in the default model.

2479. MAR00009
   1-acylglycerol-VLDL pool [extracellular] => 1-acylglycerol-VLDL pool [cytosol] Closed in the default model.

2480. Triacylglycerol Transport, EC 3.1.6.2
   TAG-VLDL pool [extracellular] => TAG-VLDL pool [cytosol]
   MetaNetX MNXR104712 Closed in the default model.

2481. Export of Triglyceride
   TAG-VLDL pool [cytosol] => TAG-VLDL pool [extracellular] Closed in the default model.

2482. TAG-VLDL pool transport (Cytosol to Endoplasmic reticulum)
   TAG-VLDL pool [cytosol] => TAG-VLDL pool [endoplasmic reticulum] Closed in the default model.

2483. MAR05241
   VLDL remnant [extracellular] => VLDL remnant [lysosome]
   Genes: LDLR Closed in the default model.

2484. MAR05342
   H+ [cytosol] + Pi [cytosol] <=> H+ [endoplasmic reticulum] + Pi [endoplasmic reticulum]
   Genes: SLC17A7 or SLC17A3
   Evidence: PMID 8691743
   Rhea 29942, 29939; MetaNetX MNXR102871

2485. MAR05347
   PPi [cytosol] <=> PPi [endoplasmic reticulum]
   Evidence: PMID 3031070, 6253473
   MetaNetX MNXR103112

2486. MAR05354
   CDP-choline [cytosol] => CDP-choline [endoplasmic reticulum]
   MetaNetX MNXR105436 Closed in the default model.

2487. MAR06386
   glucose-6-phosphate [cytosol] + Pi [endoplasmic reticulum] => glucose-6-phosphate [endoplasmic reticulum] + Pi [cytosol]
   Genes: SLC37A4
   Evidence: PMID 12811562
   MetaNetX MNXR99914

2488. MAR06387
   Na+ [cytosol] + Pi [cytosol] => Na+ [endoplasmic reticulum] + Pi [endoplasmic reticulum]
   Evidence: PMID 17466261
   MetaNetX MNXR102849 Closed in the default model.

2489. MAR06388
   Pi [endoplasmic reticulum] + PPi [cytosol] => Pi [cytosol] + PPi [endoplasmic reticulum]
   Evidence: PMID 8691743
   MetaNetX MNXR106329 Closed in the default model.

2490. MAR06425
   alpha-tocotrienol [cytosol] => alpha-tocotrienol [endoplasmic reticulum] Closed in the default model.

2491. MAR06430
   13-carboxy-alpha-tocotrienol [endoplasmic reticulum] => 13-carboxy-alpha-tocotrienol [cytosol] Closed in the default model.

2492. MAR06431
   13-carboxy-alpha-tocotrienol [cytosol] => 13-carboxy-alpha-tocotrienol [mitochondria]

2493. MAR06445
   13-carboxy-gamma-tocotrienol [endoplasmic reticulum] => 13-carboxy-gamma-tocotrienol [cytosol] Closed in the default model.

2494. MAR06446
   13-carboxy-gamma-tocotrienol [cytosol] => 13-carboxy-gamma-tocotrienol [mitochondria] Closed in the default model.

2495. MAR06463
   gamma-tocopherol [cytosol] => gamma-tocopherol [endoplasmic reticulum] Closed in the default model.

2496. MAR06468
   13-carboxy-gamma-tocopherol [cytosol] => 13-carboxy-gamma-tocopherol [endoplasmic reticulum] Closed in the default model.

2497. MAR06475
   alpha-tocopherol [cytosol] => alpha-tocopherol [endoplasmic reticulum] Closed in the default model.

2498. MAR06480
   13-carboxy-alpha-tocopherol [endoplasmic reticulum] => 13-carboxy-alpha-tocopherol [cytosol] Closed in the default model.

2499. MAR06481
   13-carboxy-alpha-tocopherol [cytosol] => 13-carboxy-alpha-tocopherol [mitochondria]

2500. MAR07257
   dolichyl-phosphate [endoplasmic reticulum] => dolichyl-phosphate [cytosol]
   MetaNetX MNXR97746

2501. MAR07262
   dolichol [cytosol] => dolichol [endoplasmic reticulum]
   MetaNetX MNXR97703 Closed in the default model.

2502. MAR07272
   dolichyl-phosphate-D-mannose [cytosol] => dolichyl-phosphate-D-mannose [endoplasmic reticulum]
   MetaNetX MNXR97709

2503. MAR07273
   G00006 [cytosol] => G00006 [endoplasmic reticulum]

2504. MAR07766
   SAM [cytosol] => SAM [endoplasmic reticulum]
   MetaNetX MNXR95809 Closed in the default model.

2505. MAR07768
   SAH [cytosol] => SAH [endoplasmic reticulum]
   MetaNetX MNXR95626 Closed in the default model.

2506. MAR07772
   NAD+ [endoplasmic reticulum] => NAD+ [cytosol]
   MetaNetX MNXR101900 Closed in the default model.

2507. MAR07776
   NADH [cytosol] => NADH [endoplasmic reticulum]
   MetaNetX MNXR101881 Closed in the default model.

2508. MAR07778
   NADP+ [endoplasmic reticulum] => NADP+ [cytosol]
   MetaNetX MNXR101896

2509. MAR07780
   NADPH [cytosol] => NADPH [endoplasmic reticulum]
   MetaNetX MNXR101894

2510. MAR07789
   FADH2 [cytosol] => FADH2 [endoplasmic reticulum]
   MetaNetX MNXR99212

2511. MAR07791
   FAD [endoplasmic reticulum] => FAD [cytosol]
   MetaNetX MNXR99217

2512. MAR07929
   11-deoxycortisol [cytosol] => 11-deoxycortisol [endoplasmic reticulum]
   MetaNetX MNXR94673 Closed in the default model.

2513. MAR07933
   11-deoxycorticosterone [cytosol] => 11-deoxycorticosterone [endoplasmic reticulum]
   MetaNetX MNXR94674 Closed in the default model.

2514. MAR07947
   pregnenolone sulfate [cytosol] => pregnenolone sulfate [endoplasmic reticulum] Closed in the default model.

2515. MAR07953
   dehydroepiandrosterone [cytosol] <=> dehydroepiandrosterone [endoplasmic reticulum]
   MetaNetX MNXR97404

2516. MAR07956
   testosterone [cytosol] <=> testosterone [endoplasmic reticulum]
   MetaNetX MNXR104959

2517. MAR07960
   6beta-hydroxytestosterone [cytosol] => 6beta-hydroxytestosterone [endoplasmic reticulum]
   MetaNetX MNXR95098 Closed in the default model.

2518. MAR07963
   estrone-glucuronide [cytosol] <=> estrone-glucuronide [endoplasmic reticulum]
   MetaNetX MNXR97962

2519. MAR07966
   androsterone-glucuronide [cytosol] <=> androsterone-glucuronide [endoplasmic reticulum]
   MetaNetX MNXR95837

2520. MAR07969
   estradiol-17beta [cytosol] => estradiol-17beta [endoplasmic reticulum]
   MetaNetX MNXR97957 Closed in the default model.

2521. MAR07981
   etiocholan-3alpha-ol-17-one 3-glucuronide [cytosol] <=> etiocholan-3alpha-ol-17-one 3-glucuronide [endoplasmic reticulum]
   MetaNetX MNXR95624

2522. MAR07983
   estriol [cytosol] <=> estriol [endoplasmic reticulum]
   MetaNetX MNXR97960

2523. MAR07985
   16-glucuronide-estriol [cytosol] => 16-glucuronide-estriol [endoplasmic reticulum]
   MetaNetX MNXR97959 Closed in the default model.

2524. MAR07988
   5-alpha-dihydrotestosterone [cytosol] <=> 5-alpha-dihydrotestosterone [endoplasmic reticulum]
   MetaNetX MNXR95060

2525. MAR07989
   5alpha-dihydrotestosterone-glucuronide [cytosol] => 5alpha-dihydrotestosterone-glucuronide [endoplasmic reticulum]
   MetaNetX MNXR95057 Closed in the default model.

2526. MAR08030
   N6,N6,N6-trimethyl-L-lysine [endoplasmic reticulum] => N6,N6,N6-trimethyl-L-lysine [cytosol]
   MetaNetX MNXR104900

2527. Transport of N6, N6, N6-Trimethyl-L-Lysine, Diffusion
   N6,N6,N6-trimethyl-L-lysine [cytosol] <=> N6,N6,N6-trimethyl-L-lysine [extracellular]

2528. MAR08058
   ebastine [cytosol] => ebastine [endoplasmic reticulum]
   MetaNetX MNXR96687 Closed in the default model.

2529. MAR08060
   hydroxylated-ebastine [cytosol] => hydroxylated-ebastine [endoplasmic reticulum]
   MetaNetX MNXR97870 Closed in the default model.

2530. MAR08234
   sphingosine-1-phosphate [cytosol] <=> sphingosine-1-phosphate [endoplasmic reticulum]
   MetaNetX MNXR104490

2531. MAR08236
   sphingosine [cytosol] <=> sphingosine [endoplasmic reticulum]
   MetaNetX MNXR104484

2532. MAR08239
   sphinganine-1-phosphate [cytosol] <=> sphinganine-1-phosphate [endoplasmic reticulum]
   MetaNetX MNXR104482

2533. MAR08347
   L-gulono-1,4-lactone [cytosol] => L-gulono-1,4-lactone [endoplasmic reticulum]
   MetaNetX MNXR100470 Closed in the default model.

2534. MAR08350
   D-glucurono-6,3-lactone [cytosol] => D-glucurono-6,3-lactone [endoplasmic reticulum]
   MetaNetX MNXR100149 Closed in the default model.

2535. MAR08351
   L-gulonate [endoplasmic reticulum] => L-gulonate [cytosol]
   MetaNetX MNXR100474

2536. MAR08358
   acetaldehyde [cytosol] <=> acetaldehyde [endoplasmic reticulum]
   MetaNetX MNXR95212

2537. MAR08382
   glucosaminyl-acylphosphatidylinositol [cytosol] => glucosaminyl-acylphosphatidylinositol [endoplasmic reticulum]
   MetaNetX MNXR99926

2538. MAR08594
   androsterone [cytosol] <=> androsterone [endoplasmic reticulum]
   MetaNetX MNXR95838

2539. MAR08715
   retinoyl-glucuronide [endoplasmic reticulum] => retinoyl-glucuronide [cytosol]
   MetaNetX MNXR104009

2540. MAR08714
   retinoyl-glucuronide [cytosol] => retinoyl-glucuronide [extracellular]
   MetaNetX MNXR104009

2541. MAR08716
   13-cis-retinoate [cytosol] => 13-cis-retinoate [endoplasmic reticulum]
   MetaNetX MNXR103427

2542. MAR08719
   13-cis-retinoyl-glucuronide [endoplasmic reticulum] => 13-cis-retinoyl-glucuronide [cytosol]
   MetaNetX MNXR104010 Closed in the default model.

2543. MAR08718
   13-cis-retinoyl-glucuronide [cytosol] => 13-cis-retinoyl-glucuronide [extracellular]
   MetaNetX MNXR104010

2544. MAR08851
   testosterone glucuronide [cytosol] => testosterone glucuronide [endoplasmic reticulum]
   MetaNetX MNXR104956 Closed in the default model.

2545. MAR08855
   thromboxane A2 [cytosol] <=> thromboxane A2 [endoplasmic reticulum]
   MetaNetX MNXR104980

2546. MAR08906
   4-hydroxy-17beta-estradiol [cytosol] => 4-hydroxy-17beta-estradiol [endoplasmic reticulum]
   MetaNetX MNXR100610 Closed in the default model.

2547. MAR08919
   mannose [endoplasmic reticulum] => mannose [cytosol]
   MetaNetX MNXR101402

2548. MAR09625
   1,2-diacylglycerol-LD-PE pool [endoplasmic reticulum] => 1,2-diacylglycerol-LD-PE pool [cytosol]

2549. MAR09626
   sulfate [endoplasmic reticulum] => sulfate [cytosol]
   Rhea 34986, 34983 Closed in the default model.

2550. MAR09627
   LacCer pool [endoplasmic reticulum] <=> LacCer pool [cytosol]

2551. MAR09640
   LacCer pool [cytosol] <=> LacCer pool [extracellular]

2552. MAR08202
   LacCer pool [cytosol] <=> LacCer pool [lysosome]
   MetaNetX MNXR99978

2553. MAR08145
   LacCer pool [cytosol] <=> LacCer pool [Golgi apparatus]
   MetaNetX MNXR99976

2554. MAR09628
   GSSG [endoplasmic reticulum] <=> GSSG [cytosol]

2555. Oxidized Glutathione Irreversible Active Transport (Rbc)
   ATP [cytosol] + GSSG [cytosol] + H2O [cytosol] => ADP [cytosol] + GSSG [extracellular] + H+ [cytosol] + Pi [cytosol]
   Evidence: PMID 21749716
   MetaNetX MNXR100444

2556. MAR09629
   gpi_sig [endoplasmic reticulum] <=> gpi_sig [cytosol]

2557. MAR09635
   gpi_sig [cytosol] <=> gpi_sig [extracellular]

2558. MAR09630
   m3gacpail_prot heparan sulfate [endoplasmic reticulum] <=> m3gacpail_prot heparan sulfate [cytosol]

2559. MAR09658
   m3gacpail_prot heparan sulfate [cytosol] <=> m3gacpail_prot heparan sulfate [extracellular]

2560. MAR09631
   mem2emgacpail_prot heparan sulfate [endoplasmic reticulum] <=> mem2emgacpail_prot heparan sulfate [cytosol]

2561. MAR09663
   mem2emgacpail_prot heparan sulfate [cytosol] <=> mem2emgacpail_prot heparan sulfate [extracellular]

2562. MAR09632
   dem2emgacpail_prot heparan sulfate [endoplasmic reticulum] <=> dem2emgacpail_prot heparan sulfate [cytosol]

2563. MAR09654
   dem2emgacpail_prot heparan sulfate [cytosol] <=> dem2emgacpail_prot heparan sulfate [extracellular]

2564. MAR09633
   dgpi_prot heparan sulfate [endoplasmic reticulum] <=> dgpi_prot heparan sulfate [cytosol]

2565. MAR09653
   dgpi_prot heparan sulfate [cytosol] <=> dgpi_prot heparan sulfate [extracellular]

2566. MAR09634
   ethanolamine-phosphate [endoplasmic reticulum] => ethanolamine-phosphate [cytosol] Closed in the default model.

2567. Transport of Ethanolamine Phosphate
   ethanolamine-phosphate [extracellular] <=> ethanolamine-phosphate [cytosol]

2568. MAR09716
   deoxycholoyl-CoA [endoplasmic reticulum] <=> deoxycholoyl-CoA [cytosol]

2569. MAR09724
   phosphatidate-LD-PC pool [endoplasmic reticulum] => phosphatidate-LD-PC pool [cytosol] Closed in the default model.

2570. MAR09732
   glycophosphatidylinositol-(GPI)-anchored-protein-precursor [endoplasmic reticulum] <=> glycophosphatidylinositol-(GPI)-anchored-protein-precursor [cytosol]

2571. MAR09731
   glycophosphatidylinositol-(GPI)-anchored-protein-precursor [cytosol] <=> glycophosphatidylinositol-(GPI)-anchored-protein-precursor [extracellular]

2572. 10-Formyltetrahydrofolate Mitochondrial Transport via Diffusion
   10-formyl-THF [cytosol] => 10-formyl-THF [mitochondria]
   Evidence: PMID 11375437
   MetaNetX MNXR94672 Closed in the default model.

2573. 5-Hydroxy-L-Tryptophan Secretion via Secretory Vesicle (ATP Driven), EC 1.13.11.52
   5-hydroxy-L-tryptophan [cytosol] + ATP [cytosol] + H2O [cytosol] => 5-hydroxy-L-tryptophan [extracellular] + ADP [cytosol] + H+ [cytosol] + Pi [cytosol]
   Genes: SLC18A1 or SLC18A2
   Evidence: PMID 12827358, 15383652
   MetaNetX MNXR95084 Closed in the default model.

2574. Cholesterol Precursor Intracellular Transport
   provitamin D3 [endoplasmic reticulum] <=> provitamin D3 [cytosol]
   MetaNetX MNXR95108

2575. Transport of Cholesta-5, 7-Dien-3Beta-Ol, Active Transport, EC 3.1.1.4
   ATP [cytosol] + H2O [cytosol] + provitamin D3 [cytosol] => ADP [cytosol] + H+ [cytosol] + Pi [cytosol] + provitamin D3 [extracellular] Closed in the default model.

2576. Transport of Cholesta-5, 7-Dien-3Beta-Ol, Diffusion, EC 3.1.1.4
   provitamin D3 [cytosol] <=> provitamin D3 [extracellular]

2577. Acetyl Coenzyme A Transport
   acetyl-CoA [cytosol] <=> acetyl-CoA [endoplasmic reticulum]
   Genes: SLC33A1
   MetaNetX MNXR95223

2578. Fatty Acid Intracellular Transport
   (7Z,10Z,13Z,16Z)-docosatetraenoyl-CoA [cytosol] <=> (7Z,10Z,13Z,16Z)-docosatetraenoyl-CoA [peroxisome]
   MetaNetX MNXR95485

2579. Adrenaline Secretion via Secretory Vesicle (ATP Driven)
   adrenaline [cytosol] + ATP [cytosol] + H2O [cytosol] => ADP [cytosol] + adrenaline [extracellular] + H+ [cytosol] + Pi [cytosol]
   Genes: SLC18A1 or SLC18A2
   Evidence: PMID 12827358, 15383652
   MetaNetX MNXR95488 Closed in the default model.

2580. V-Type ATPase, H+ Transporting, Lysosomal, EC 3.6.3.14
   ATP [cytosol] + H2O [cytosol] => ADP [cytosol] + H+ [lysosome] + Pi [cytosol]
   Genes: ((ATP6V0A4 and ATP6V0E1 and ATP6V0B and ATP6V0D2 and ATP6V0C) or (ATP6V0E1 and ATP6V0B and ATP6V0D2 and ATP6V0A2 and ATP6V0C) or (ATP6V0A4 and ATP6V0E1 and ATP6V0B and ATP6V0D1 and ATP6V0C) or (ATP6V0A1 and ATP6V0E1 and ATP6V0B and ATP6V0D2 and ATP6V0C) or (ATP6V0A1 and ATP6V0E1 and ATP6V0B and ATP6V0D1 and ATP6V0C) or (TCIRG1 and ATP6V0E1 and ATP6V0B and ATP6V0D1 and ATP6V0C) or (ATP6V0E1 and ATP6V0B and ATP6V0D1 and ATP6V0A2 and ATP6V0C) or (TCIRG1 and ATP6V0E1 and ATP6V0B and ATP6V0D2 and ATP6V0C)) and ((ATP6V1H and ATP6V1D and ATP6V1A and ATP6V1F and ATP6V1G1 and ATP6V1B2 and ATP6V1C1 and ATP6V1E2) or (ATP6V1H and ATP6V1D and ATP6V1A and ATP6V1B1 and ATP6V1F and ATP6V1G1 and ATP6V1C1 and ATP6V1E2) or (ATP6V1H and ATP6V1D and ATP6V1A and ATP6V1F and ATP6V1G1 and ATP6V1C2 and ATP6V1B2 and ATP6V1E2) or (ATP6V1H and ATP6V1D and ATP6V1A and ATP6V1F and ATP6V1E1 and ATP6V1G1 and ATP6V1B2 and ATP6V1C1) or (ATP6V1H and ATP6V1D and ATP6V1A and ATP6V1B1 and ATP6V1F and ATP6V1E1 and ATP6V1G1 and ATP6V1C1) or (ATP6V1H and ATP6V1D and ATP6V1A and ATP6V1F and ATP6V1B2 and ATP6V1C1 and ATP6V1G2 and ATP6V1E2) or (ATP6V1H and ATP6V1D and ATP6V1A and ATP6V1F and ATP6V1C2 and ATP6V1B2 and ATP6V1G2 and ATP6V1E2) or (ATP6V1H and ATP6V1D and ATP6V1A and ATP6V1F and ATP6V1E1 and ATP6V1B2 and ATP6V1C1 and ATP6V1G2) or (ATP6V1H and ATP6V1D and ATP6V1A and ATP6V1B1 and ATP6V1F and ATP6V1E1 and ATP6V1G3 and ATP6V1C1) or (ATP6V1H and ATP6V1D and ATP6V1A and ATP6V1F and ATP6V1C2 and ATP6V1B2 and ATP6V1G3 and ATP6V1E2) or (ATP6V1H and ATP6V1D and ATP6V1A and ATP6V1B1 and ATP6V1F and ATP6V1E1 and ATP6V1C2 and ATP6V1G2) or (ATP6V1H and ATP6V1D and ATP6V1A and ATP6V1B1 and ATP6V1F and ATP6V1C2 and ATP6V1G2 and ATP6V1E2) or (ATP6V1H and ATP6V1D and ATP6V1A and ATP6V1B1 and ATP6V1F and ATP6V1E1 and ATP6V1C1 and ATP6V1G2) or (ATP6V1H and ATP6V1D and ATP6V1A and ATP6V1F and ATP6V1B2 and ATP6V1G3 and ATP6V1C1 and ATP6V1E2) or (ATP6V1H and ATP6V1D and ATP6V1A and ATP6V1F and ATP6V1E1 and ATP6V1B2 and ATP6V1G3 and ATP6V1C1) or (ATP6V1H and ATP6V1D and ATP6V1A and ATP6V1B1 and ATP6V1F and ATP6V1C1 and ATP6V1G2 and ATP6V1E2) or (ATP6V1H and ATP6V1D and ATP6V1A and ATP6V1B1 and ATP6V1F and ATP6V1G3 and ATP6V1C1 and ATP6V1E2) or (ATP6V1H and ATP6V1D and ATP6V1A and ATP6V1F and ATP6V1E1 and ATP6V1C2 and ATP6V1B2 and ATP6V1G3) or (ATP6V1H and ATP6V1D and ATP6V1A and ATP6V1F and ATP6V1E1 and ATP6V1C2 and ATP6V1B2 and ATP6V1G2) or (ATP6V1H and ATP6V1D and ATP6V1A and ATP6V1B1 and ATP6V1F and ATP6V1E1 and ATP6V1C2 and ATP6V1G3) or (ATP6V1H and ATP6V1D and ATP6V1A and ATP6V1B1 and ATP6V1F and ATP6V1C2 and ATP6V1G3 and ATP6V1E2) or (ATP6V1H and ATP6V1D and ATP6V1A and ATP6V1B1 and ATP6V1F and ATP6V1G1 and ATP6V1C2 and ATP6V1E2) or (ATP6V1H and ATP6V1D and ATP6V1A and ATP6V1B1 and ATP6V1F and ATP6V1E1 and ATP6V1G1 and ATP6V1C2) or (ATP6V1H and ATP6V1D and ATP6V1A and ATP6V1F and ATP6V1E1 and ATP6V1G1 and ATP6V1C2 and ATP6V1B2))
   Evidence: PMID 10224039, 12628346
   Rhea 13066, 13065; MetaNetX MNXR96136

2581. Benzoate Transport (Diffusion), EC 3.5.1.6
   benzoate [extracellular] <=> benzoate [cytosol]
   Rhea 32814, 32811; MetaNetX MNXR96370

2582. Benzene Transporter, Endoplasmic Reticulum
   benzoate [cytosol] <=> benzoate [endoplasmic reticulum]
   Rhea 32814, 32811; MetaNetX MNXR96370

2583. Intracellular Transport of Benzoate
   benzoate [cytosol] <=> benzoate [mitochondria]
   Rhea 32814, 32811

2584. Intracellular Transport, EC 1.1.1.197
   CDP-diacylglycerol-LD-PI pool [cytosol] => CDP-diacylglycerol-LD-PI pool [mitochondria]
   MetaNetX MNXR96550 Closed in the default model.

2585. Fatty Acid Intracellular Transport
   (7Z,10Z,13Z,16Z,19Z)-docosapentaenoyl-CoA [cytosol] <=> (7Z,10Z,13Z,16Z,19Z)-docosapentaenoyl-CoA [peroxisome]
   MetaNetX MNXR96770

2586. Crmp Hs Transport, EC 2.7.7.15
   ceramide-1P pool [cytosol] => ceramide-1P pool [extracellular]
   Evidence: PMID 15585321
   MetaNetX MNXR96892 Closed in the default model.

2587. Carnitine Transport Peroxisome to Mitochondria
   4,8-dimethylnonanoylcarnitine [peroxisome] <=> 4,8-dimethylnonanoylcarnitine [mitochondria]
   Evidence: PMID 12814641, 15464416
   MetaNetX MNXR96433

2588. Bile Acid Intracellular Transport, EC 1.14.19.1
   glycochenodeoxycholate [peroxisome] <=> glycochenodeoxycholate [cytosol]
   MetaNetX MNXR97264

2589. MAR01859
   glycochenodeoxycholate [cytosol] + lepidimoide [cytosol] => glycochenodeoxycholate [extracellular] + lepidimoide [extracellular]
   MetaNetX MNXR105430 Closed in the default model.

2590. Bile Acid Intracellular Transport, EC 1.14.19.1
   glycochenodeoxycholate [extracellular] <=> glycochenodeoxycholate [cytosol]
   MetaNetX MNXR97264

2591. Dihydrofolate Reversible Mitochondrial Transport, EC 2.8.2.2
   dihydrofolate [cytosol] => dihydrofolate [mitochondria]
   Evidence: PMID 11375437
   MetaNetX MNXR97404 Closed in the default model.

2592. Lipid, Flip-Flop Intracellular Transport, EC 6.3.2.17
   farnesyl-PP [peroxisome] => farnesyl-PP [cytosol]
   Evidence: PMID 12840657
   MetaNetX MNXR99646 Closed in the default model.

2593. Transport of Farnesyl Diphosphate into the Endoplasmic Reticulum
   farnesyl-PP [cytosol] <=> farnesyl-PP [endoplasmic reticulum]
   MetaNetX MNXR99646

2594. Lipid, Flip-Flop Intracellular Transport, EC 6.3.2.17
   farnesyl-PP [peroxisome] <=> farnesyl-PP [endoplasmic reticulum]
   Evidence: PMID 12121718, 12840657, 14713247
   MetaNetX MNXR99646

2595. Blood Group Intracellular Transport
   Ley Glycolipid [extracellular] => Ley Glycolipid [cytosol]
   MetaNetX MNXR99686 Closed in the default model.

2596. Blood Group Intracellular Transport
   Ley Glycolipid [Golgi apparatus] => Ley Glycolipid [cytosol]
   MetaNetX MNXR99686 Closed in the default model.

2597. Blood Group Intracellular Transport
   Leb Glycolipid [extracellular] => Leb Glycolipid [cytosol]
   MetaNetX MNXR99694 Closed in the default model.

2598. Blood Group Intracellular Transport, EC 3.2.1.51
   Leb Glycolipid [Golgi apparatus] => Leb Glycolipid [cytosol]
   MetaNetX MNXR99694 Closed in the default model.

2599. Transport of Galactosyl Glucosyl Ceramide, EC 3.2.1.23
   Galactosyl Glucosyl Ceramide [cytosol] <=> Galactosyl Glucosyl Ceramide [Golgi apparatus]
   MetaNetX MNXR99974

2600. Transport of Galactosyl Glucosyl Ceramide, EC 3.2.1.23
   Galactosyl Glucosyl Ceramide [cytosol] <=> Galactosyl Glucosyl Ceramide [lysosome]
   MetaNetX MNXR99974

2601. Bile Acid Intracellular Transport
   glycocholate [peroxisome] => glycocholate [cytosol]
   MetaNetX MNXR100073 Closed in the default model.

2602. MAR01852
   glycocholate [cytosol] + lepidimoide [cytosol] => glycocholate [extracellular] + lepidimoide [extracellular]
   Genes: SLC10A1
   Evidence: PMID 15975683
   MetaNetX MNXR105413 Closed in the default model.

2603. MAR08879
   glycocholate [extracellular] + HCO3- [cytosol] => glycocholate [cytosol] + HCO3- [extracellular]
   Genes: SLCO1A2 or SLCO1B3 or SLCO1B1
   MetaNetX MNXR100072 Closed in the default model.

2604. Bile Acid Intracellular Transport, EC 2.4.1.88
   glycocholate [extracellular] <=> glycocholate [cytosol]
   MetaNetX MNXR100073

2605. Transport of Guanosine-5'-Diphosphate, EC 2.1.2.10
   GDP [cytosol] => GDP [Golgi apparatus]
   MetaNetX MNXR100096 Closed in the default model.

2606. Secretion of L-Glycerate, EC 1.2.3.5
   (S)-Glycerate [cytosol] => (S)-Glycerate [extracellular]
   Evidence: PMID 9604805
   MetaNetX MNXR100342

2607. Transport of Trans-Hexadec-2-Enoyl Coenzyme A
   (2E)-hexadecenoyl-CoA [cytosol] => (2E)-hexadecenoyl-CoA [peroxisome]
   MetaNetX MNXR100584 Closed in the default model.

2608. H+/K+ Gastric/Non-Gastric P-ATPase And ABC ATPase, EC 3.6.3.10
   ATP [cytosol] + H2O [cytosol] + K+ [extracellular] => ADP [cytosol] + H+ [extracellular] + K+ [cytosol] + Pi [cytosol]
   Genes: ATP4A and ATP4B
   Evidence: PMID 2160952, 7900835
   MetaNetX MNXR100657 Closed in the default model.

2609. Hydroxymethylglutaryl Coenzyme A Reversible Peroxisomal Transport
   HMG-CoA [cytosol] <=> HMG-CoA [peroxisome]
   Evidence: PMID 14713247
   MetaNetX MNXR100661

2610. H Transporter, Endoplasmic Reticulum
   H+ [cytosol] => H+ [endoplasmic reticulum]
   Rhea 34982, 34979; MetaNetX MNXR100765 Closed in the default model.

2611. H Transporter, Peroxisome
   H+ [cytosol] => H+ [peroxisome]
   Rhea 34982, 34979; MetaNetX MNXR100765 Closed in the default model.

2612. Lactose Transport from Golgi to Extracellular (Via Vesicle), EC 1.14.13.9
   lactose [Golgi apparatus] => lactose [extracellular]
   MetaNetX MNXR101027 Closed in the default model.

2613. Transport of Lipoate  via Sodium Symport
   ATP [cytosol] + H2O [cytosol] + lipoic acid [extracellular] + Na+ [extracellular] => ADP [cytosol] + H+ [cytosol] + lipoic acid [cytosol] + Na+ [cytosol] + Pi [cytosol]
   Genes: SLC5A6
   Evidence: PMID 10329687, 10334869, 12646417, 15561972, 9516450
   MetaNetX MNXR101093 Closed in the default model.

2614. Lysophosphatidylcholine Transport
   2-lysolecithin pool [extracellular] <=> 2-lysolecithin pool [cytosol]
   Evidence: PMID 9430701
   MetaNetX MNXR101130

2615. Monoacylglycerol 2 Transport, EC 1.2.1.5
   1-acylglycerol-3P pool [extracellular] <=> 1-acylglycerol-3P pool [cytosol]
   Evidence: PMID 10344773
   MetaNetX MNXR101333

2616. Sodium Transport (Uniport)
   Na+ [extracellular] => Na+ [cytosol]
   Genes: SLC5A1 or SLC5A5 or SLC5A3
   Evidence: PMID 10893432, 11024018, 11034615, 12679487, 12748858, 1372904, 15546855, 2490366, 7537337, 7789985, 8063771, 8559252, 8806637, 9341168
   MetaNetX MNXR101804 Closed in the default model.

2617. Sodium/Ammonium Proton Antiporter
   Na+ [cytosol] + NH4+ [extracellular] => Na+ [extracellular] + NH4+ [cytosol]
   Genes: SLC9A3 or SLC9A1 or SLC9A2
   Evidence: PMID 10444453, 12845533, 2536298, 2581505, 7631746, 8199403, 8595899
   MetaNetX MNXR101916 Closed in the default model.

2618. Transport of Ammonium ion via Proton Antiport, EC 2.7.4.6
   H+ [extracellular] + NH4+ [cytosol] => H+ [cytosol] + NH4+ [extracellular]
   Genes: RHAG or RHBG
   Evidence: PMID 10444453, 11024028, 12920597, 1417776, 14966114, 15284342, 8595899
   MetaNetX MNXR101951 Closed in the default model.

2619. Fatty Acid Intracellular Transport
   octanoyl-CoA [cytosol] <=> octanoyl-CoA [peroxisome]
   MetaNetX MNXR102138

2620. Oxalate Transport Out of Peroxisome, EC 4.1.1.23
   oxalate [peroxisome] => oxalate [cytosol]
   Evidence: PMID 15240345
   MetaNetX MNXR102238 Closed in the default model.

2621. Phosphatidate Transport, Nuclear
   phosphatidate-LD-TAG pool [cytosol] => phosphatidate-LD-TAG pool [nucleus]
   MetaNetX MNXR102388 Closed in the default model.

2622. Phosphatidylcholine Flippase, EC 3.6.3.1
   ATP [cytosol] + H2O [cytosol] + PC-LD pool [mitochondria] => ADP [cytosol] + H+ [cytosol] + PC-LD pool [cytosol] + Pi [cytosol]
   Genes: ATP10A
   Evidence: PMID 10856717, 11353404
   MetaNetX MNXR102401 Closed in the default model.

2623. MAR00476
   ATP [cytosol] + H2O [cytosol] + PC-LD pool [cytosol] => ADP [cytosol] + H+ [cytosol] + PC-LD pool [extracellular] + Pi [cytosol]
   Genes: ABCB4 or ABCA1
   Evidence: PMID 16858612
   MetaNetX MNXR102419 Closed in the default model.

2624. MAR00734
   PC-LD pool [cytosol] <=> PC-LD pool [Golgi apparatus]

2625. Transport of Phosphatidylcholine
   PC-LD pool [cytosol] => PC-LD pool [extracellular]
   MetaNetX MNXR102406

2626. Phosphatidylcholine Scramblase
   PC-LD pool [cytosol] <=> PC-LD pool [nucleus]

2627. Fatty Acid Transport via Diffusion, EC 1.14.99.1
   Phytanate [extracellular] <=> Phytanate [cytosol]
   MetaNetX MNXR102660

2628. Phosphate Transport, Endoplasmic Reticulum
   Pi [endoplasmic reticulum] => Pi [cytosol]
   Genes: SLC37A4
   Evidence: PMID 11879177
   Rhea 32826, 32823; MetaNetX MNXR102871 Closed in the default model.

2629. Phosphate Transporter, Peroxisome, EC 2.4.1.198
   Pi [cytosol] <=> Pi [peroxisome]
   Rhea 32826, 32823; MetaNetX MNXR102871

2630. Transport of Pristanal, Peroxisomal
   2(S)-pristanal [peroxisome] <=> 2(S)-pristanal [cytosol]
   MetaNetX MNXR103182

2631. Transport of Pristanic Acid, Peroxisomal, EC 1.13.11.27
   pristanic acid [peroxisome] => pristanic acid [cytosol]
   MetaNetX MNXR103185 Closed in the default model.

2632. Transport (ATP-Dependent) into Extracellular Space
   ATP [cytosol] + H2O [cytosol] + pristanic acid [cytosol] => ADP [cytosol] + H+ [cytosol] + Pi [cytosol] + pristanic acid [extracellular]
   Evidence: PMID 9831619, 5555776, 23104810

2633. Fatty Acid Retinol Efflux
   retinyl-ester [cytosol] => retinyl-ester [extracellular]
   Evidence: PMID 1503811
   MetaNetX MNXR103996

2634. Fatty Acid Retinol Efflux (9-Cis)
   Fatty Acid 9-Cis-Retinol [cytosol] => Fatty Acid 9-Cis-Retinol [extracellular]
   Evidence: PMID 1503811
   MetaNetX MNXR103997 Closed in the default model.

2635. Ser/Thr Transport (from Golgi to Lysosome)
   Protein-Linked Serine Or Threonine Residue (O-Glycosylation Site) [Golgi apparatus] <=> Protein-Linked Serine Or Threonine Residue (O-Glycosylation Site) [lysosome]
   Evidence: PMID 10811962, 11161786
   MetaNetX MNXR104656

2636. Bile Acid Intracellular Transport, EC 3.2.1.26
   taurocholate [peroxisome] => taurocholate [cytosol]
   MetaNetX MNXR104745 Closed in the default model.

2637. Bile Acid Intracellular Transport
   taurochenodeoxycholate [peroxisome] => taurochenodeoxycholate [cytosol]
   MetaNetX MNXR104750 Closed in the default model.

2638. Thiamine Monophosphate Transport in via Anion Antiport
   H2O [cytosol] + thiamin-P [extracellular] => H2O [extracellular] + thiamin-P [cytosol]
   Genes: SLC19A1
   Evidence: PMID 10542220, 14770311
   MetaNetX MNXR104822 Closed in the default model.

2639. Thiamine Diphosphate Transport in via Anion Antiport, Mitochondria
   2 H2O [mitochondria] + thiamin-PP [cytosol] => 2 H2O [cytosol] + thiamin-PP [mitochondria]
   Evidence: PMID 12014993
   MetaNetX MNXR104824

2640. Thiamine Triphosphate Transport in via Anion Antiport
   3 H2O [extracellular] + thiamin-PPP [cytosol] => 3 H2O [cytosol] + thiamin-PPP [extracellular]
   Genes: SLC19A1
   Evidence: PMID 10542220, 14770311
   MetaNetX MNXR104826 Closed in the default model.

2641. Fatty Acid Intracellular Transport
   (5Z,8Z,11Z,14Z,17Z)-eicosapentaenoyl-CoA [cytosol] <=> (5Z,8Z,11Z,14Z,17Z)-eicosapentaenoyl-CoA [peroxisome]
   MetaNetX MNXR104902

2642. 27 Hydroxy Cholesterol Transport
   26-hydroxycholesterol [endoplasmic reticulum] => 26-hydroxycholesterol [mitochondria]
   MetaNetX MNXR105232 Closed in the default model.

2643. Transport of 26-Hydroxycholesterol, Intracellular
   26-hydroxycholesterol [mitochondria] => 26-hydroxycholesterol [cytosol] Closed in the default model.

2644. Transport of 26-Hydroxycholesterol, Extracellular Space, within Lipoproteins
   26-hydroxycholesterol [cytosol] => 26-hydroxycholesterol [extracellular]
   Evidence: PMID 10998465

2645. 24 Trihydroxy Cholesterol Transport, EC 6.2.1.7
   cholest-5-ene-3beta,7alpha,24(S)-triol [endoplasmic reticulum] => cholest-5-ene-3beta,7alpha,24(S)-triol [cytosol]
   MetaNetX MNXR105239 Closed in the default model.

2646. 24 Trihydroxy Cholesterol Transport, EC 6.2.1.7
   cholest-5-ene-3beta,7alpha,24(S)-triol [cytosol] <=> cholest-5-ene-3beta,7alpha,24(S)-triol [extracellular]
   MetaNetX MNXR105239

2647. 25 Trihydroxy Cholesterol Transport, EC 6.2.1.7
   cholest-5-ene-3beta,7alpha,25-triol [endoplasmic reticulum] => cholest-5-ene-3beta,7alpha,25-triol [cytosol]
   MetaNetX MNXR105240 Closed in the default model.

2648. 25 Trihydroxy Cholesterol Transport, EC 6.2.1.7
   cholest-5-ene-3beta,7alpha,25-triol [cytosol] => cholest-5-ene-3beta,7alpha,25-triol [extracellular]
   MetaNetX MNXR105240 Closed in the default model.

Subsystem: Transport reactions